Riboflavin metabolism in Homo sapiens
Subsystem of blankName (QuantitativeBiology/ai-hackathon-humangem), a genome-scale metabolic model of Homo sapiens. It holds 7 reactions and 13 genes.

1. FAD nucleotidohydrolase (MAR06509), EC 3.6.1.9, 3.6.1.18
   FAD + H2O -> AMP + FMN + 2 H+  (cytosol)
   Genes: ENPP3 or ENPP1
   Evidence: PMID 11579996, 11946484, 1315502, 5636362, 8881717, 9211338
   Rhea 13890, 13889; KEGG R00160; MetaNetX MNXR99209

2. riboflavin-5-phosphate phosphohydrolase (MAR06507), EC 3.1.3.2
   FMN + H2O -> Pi + riboflavin  (cytosol)
   Genes: ACP3 or ACP5 or ACP4 or PXYLP1 or ACP6 or ACP7
   Evidence: PMID 12623014, 14630025
   Rhea 35588, 35587; KEGG R00548; MetaNetX MNXR95393

3. ATP:riboflavin 5'-phosphotransferase (MAR06506), EC 2.7.1.26
   ATP + riboflavin -> ADP + FMN + H+  (cytosol)
   Genes: RFK
   Evidence: PMID 12623014, 14630025
   Rhea 14358, 14357; KEGG R00549; MetaNetX MNXR103429

4. ATP:FMN adenylyltransferase (MAR06508), EC 2.7.7.2
   ATP + FMN + H+ -> FAD + PPi  (cytosol)
   Genes: FLAD1 or LENEP
   Evidence: PMID 16643857, 2157358, 6298797
   Rhea 17238, 17237; KEGG R00161; MetaNetX MNXR95501

5. FADH2:NAD+ oxidoreductase (MAR06510), EC 1.5.1.38
   FAD + H+ + NADH -> FADH2 + NAD+  (cytosol)
   Evidence: PMID 10620517
   Rhea 30147; KEGG R09748; MetaNetX MNXR99215

6. FADH2:NADP+ oxidoreductase (MAR06511), EC 1.5.1.30
   FAD + H+ + NADPH -> FADH2 + NADP+  (cytosol)
   Genes: BLVRB
   Evidence: PMID 10620517
   Rhea 30151; KEGG R09520; MetaNetX MNXR99216

7. MAR20117
   FAD + H2O -> AMP + FMN + 2 H+  (peroxisome)
   Genes: NUDT12
   Evidence: PMID 22185573